Cardiolipin Biosynthesis CL(20:4(5Z,8Z,11Z,14Z)/20:2(11Z,14Z)/18:1(9Z)/16:1(9Z)) (SMP0247036)

Organism: Homo sapiens
Category: Metabolite Pathway / Metabolic

Summary:
Cardiolipin (CL) is an important component of the inner mitochondrial membrane where it constitutes about 20% of the total lipid composition. It is essential for the optimal function of numerous enzymes that are involved in mitochondrial energy metabolism (Wikipedia). Cardiolipin biosynthesis occurs mainly in the mitochondria, but there also exists an alternative synthesis route for CDP-diacylglycerol that takes place in the endoplasmic reticulum. This second route may supplement this pathway. All membrane-localized enzymes are coloured dark green in the image. First, dihydroxyacetone phosphate (or glycerone phosphate) from glycolysis is used by the cytosolic enzyme glycerol-3-phosphate dehydrogenase [NAD(+)] to synthesize sn-glycerol 3-phosphate. Second, the mitochondrial outer membrane enzyme glycerol-3-phosphate acyltransferase esterifies an acyl-group to the sn-1 position of sn-glycerol 3-phosphate to form 1-acyl-sn-glycerol 3-phosphate (lysophosphatidic acid or LPA). Third, the enzyme 1-acyl-sn-glycerol-3-phosphate acyltransferase converts LPA into phosphatidic acid (PA or 1,2-diacyl-sn-glycerol 3-phosphate) by esterifying an acyl-group to the sn-2 position of the glycerol backbone. PA is then transferred to the inner mitochondrial membrane to continue cardiolipin synthesis. Fourth, magnesium-dependent phosphatidate cytidylyltransferase catalyzes the conversion of PA into CDP-diacylglycerol. Fifth, CDP-diacylglycerol--glycerol-3-phosphate 3-phosphatidyltransferase synthesizes phosphatidylglycerophosphate (PGP). Sixth, phosphatidylglycerophosphatase and protein-tyrosine phosphatase dephosphorylates PGP to form phosphatidylglycerol (PG). Last, cardiolipin synthase catalyzes the synthesis of cardiolipin by transferring a phosphatidyl group from a second CDP-diacylglycerol to PG. It requires a divalent metal cation cofactor.

Proteins:
Glycerol-3-phosphate dehydrogenase [NAD(+)], cytoplasmic (GPD1, P21695); 1-Acyl-sn-glycerol-3-phosphate acyltransferase epsilon (AGPAT5, Q9NUQ2); Phosphatidate cytidylyltransferase 2 (CDS2, O95674); CDP-diacylglycerol--glycerol-3-phosphate 3-phosphatidyltransferase, mitochondrial (PGS1, Q32NB8); Phosphatidylglycerophosphatase and protein-tyrosine phosphatase 1 (PTPMT1, Q8WUK0); Cardiolipin synthase (CRLS1, Q9UJA2); Glycerol-3-phosphate acyltransferase

Genes in the diagram:
GPAM

Metabolites:
Arachidonyl-CoA; CDP-DG(18:1(9Z)/16:1(9Z)); CDP-DG(20:4(5Z,8Z,11Z,14Z)/20:2(11Z,14Z)); Coenzyme A; Cytidine monophosphate; Cytidine triphosphate; Dihydroxyacetone phosphate; Eicosadienoyl-CoA; Glycerol 3-phosphate; Hydrogen Ion; LysoPA(20:4(5Z,8Z,11Z,14Z)/0:0); NAD; NADH; PA(20:4(5Z,8Z,11Z,14Z)/20:2(11Z,14Z)); PG(16:0/16:0); PGP(20:4(5Z,8Z,11Z,14Z)/20:2(11Z,14Z)); Phosphate; Pyrophosphate; Water

Reactions among these elements:
1. Dihydroxyacetone phosphate + NADH => Glycerol 3-phosphate + NAD; catalyst: Glycerol-3-phosphate dehydrogenase [NAD(+)], cytoplasmic (GPD1)
2. Arachidonyl-CoA + Glycerol 3-phosphate => Coenzyme A + LysoPA(20:4(5Z,8Z,11Z,14Z)/0:0); catalyst: Glycerol-3-phosphate acyltransferase (GPAM)
3. LysoPA(20:4(5Z,8Z,11Z,14Z)/0:0) + Eicosadienoyl-CoA => PA(20:4(5Z,8Z,11Z,14Z)/20:2(11Z,14Z)) + Coenzyme A; catalyst: 1-Acyl-sn-glycerol-3-phosphate acyltransferase epsilon (AGPAT5)
4. Cytidine triphosphate + PA(20:4(5Z,8Z,11Z,14Z)/20:2(11Z,14Z)) => Pyrophosphate + CDP-DG(20:4(5Z,8Z,11Z,14Z)/20:2(11Z,14Z)); catalyst: Phosphatidate cytidylyltransferase 2 (CDS2)
5. CDP-DG(20:4(5Z,8Z,11Z,14Z)/20:2(11Z,14Z)) + Glycerol 3-phosphate => PGP(20:4(5Z,8Z,11Z,14Z)/20:2(11Z,14Z)) + Cytidine monophosphate; catalyst: CDP-diacylglycerol--glycerol-3-phosphate 3-phosphatidyltransferase, mitochondrial (PGS1)

References:
PMID 16678169, PMID 21173190, PMID 22409430, PMID 18238778, PMID 16460752, PMID 24549054, PMID 7772607, PMID 14702039, PMID 17974005